# Fructose and mannose metabolism - Methylorubrum extorquens AM1
KEGG pathway mea00051
Organism: Methylorubrum extorquens AM1 (Prokaryotes > Bacteria > Alphaproteobacteria > Methylorubrum)
Derived from the reference map by orthology, which does not show that the pathway is active here.
Class: Metabolism > Carbohydrate metabolism

## GDP-Man biosynthesis, Fru-6P => GDP-Man (module M01000, complete in this genome)
1) D-Fructose 6-phosphate <=> D-Mannose 6-phosphate. D-Mannose 6-phosphate <=> D-Fructose 6-phosphate (R00772, EC 5.3.1.8). Catalysed by mannose-1-phosphate guanylyltransferase / mannose-6-phosphate isomerase: Mex_1p4523, algA (Mex_1p5250).
2) D-Mannose 6-phosphate <=> D-Mannose 1-phosphate (R01818, EC 5.4.2.8). Catalysed by phosphomannomutase / phosphoglucomutase: Mex_1p4513.
3) D-Mannose 1-phosphate => GDP-mannose. GTP + D-Mannose 1-phosphate <=> Diphosphate + GDP-mannose (R00885, EC 2.7.7.13). Catalysed by mannose-1-phosphate guanylyltransferase / mannose-6-phosphate isomerase: Mex_1p4523, algA.

## Further reactions
* GDP-4-dehydro-6-deoxy-D-mannose => GDP-L-fucose. GDP-L-fucose + NADP+ <=> GDP-4-dehydro-6-deoxy-D-mannose + NADPH + H+ (R05692, EC 1.1.1.271). Catalysed by GDP-L-fucose synthase: fcl (Mex_1p5071).
* D-Fructose => D-Fructose 6-phosphate. ATP + D-Fructose <=> ADP + D-Fructose 6-phosphate (R00760, EC 2.7.1.4). Catalysed by fructokinase: Mex_1p2325.
* D-Fructose 1,6-bisphosphate => D-Fructose 6-phosphate. D-Fructose 1,6-bisphosphate + H2O <=> D-Fructose 6-phosphate + Orthophosphate (R00762, EC 3.1.3.11). Catalysed by fructose-1,6-bisphosphatase I: cbbF (Mex_1p0757); fructose-1,6-bisphosphatase II / sedoheptulose-1,7-bisphosphatase: glpX (Mex_1p1940).
* D-Fructose 1,6-bisphosphate <=> D-Glyceraldehyde 3-phosphate. D-Fructose 1,6-bisphosphate <=> Glycerone phosphate + D-Glyceraldehyde 3-phosphate (R01068, EC 4.1.2.13). Catalysed by fructose-bisphosphate aldolase, class II: cbbA (Mex_1p2370).
* D-Glyceraldehyde 3-phosphate <=> Glycerone phosphate (R01015, EC 5.3.1.1). Catalysed by triosephosphate isomerase (TIM): tpiA (Mex_1p5115).
* D-Fructose 1-phosphate <=> Glycerone phosphate + D-Glyceraldehyde (R02568, EC 4.1.2.13). Catalysed by fructose-bisphosphate aldolase, class II: cbbA.
* D-Mannose => D-Mannose 6-phosphate. Protein N(pi)-phospho-L-histidine + D-Mannose <=> Protein histidine + D-Mannose 6-phosphate (R02630, EC 2.7.1.191). Catalysed by mannose PTS system EIIA component: Mex_1p1020.
* 2,4-Diketo-3-deoxy-L-fuconate => (S)-Lactate. 2,4-Diketo-3-deoxy-L-fuconate + H2O <=> (S)-Lactate + Pyruvate (R10691, EC 3.7.1.26). Catalysed by 2,4-didehydro-3-deoxy-L-rhamnonate hydrolase: hpaG (Mex_1p4396).
* L-Fuculose 1-phosphate => (S)-Lactaldehyde + Glycerone phosphate. L-Fuculose 1-phosphate <=> Glycerone phosphate + (S)-Lactaldehyde (R02262, EC 4.1.2.17). Catalysed by L-fuculose-phosphate aldolase: fucA (Mex_1p5229).

## Modules complete in this genome
* GDP-Man biosynthesis, Fru-6P => GDP-Man (M01000)
